pyrimidine deoxyribonucleotides de novo biosynthesis IV in an organism or community that the file does not name
Subsystem of filtered-Reactions.tbl (DriesClose/Validation-PaRMMoSaHN), a genome-scale metabolic model of an organism or community that the file does not name. It holds 23 reactions and 21 genes.

1. ATP phosphohydrolase (protein-secreting), EC 7.1.2.2, 3.6.3.14
   H2O + ATP -> Phosphate + H+ + ADP  (cytosol)
   Genes: (MAHDIM_10025 and MAHDIM_10035) or MAHDIM_01930 or MAHDIM_01935 or MAHDIM_02195 or MAHDIM_02200 or MAHDIM_04295 or MAHDIM_04320 or MAHDIM_05785 or MAHDIM_05940 or MAHDIM_07255 or MAHDIM_07260 or MAHDIM_09680 or MAHDIM_09685 or MAHDIM_10005 or MAHDIM_10190
   KEGG R00086; MetaNetX MNXR96131

2. UTP phosphohydrolase, EC 3.6.1.15
   H2O + UTP -> Phosphate + H+ + UDP  (cytosol)
   Genes: MAHDIM_05940
   KEGG R00159; MetaNetX MNXR101933

3. GTP phosphohydrolase (vesicle-releasing), EC 3.6.1.15
   H2O + GTP -> Phosphate + H+ + GDP  (cytosol)
   Genes: MAHDIM_05940
   KEGG R00335; MetaNetX MNXR102043

4. CTP phosphohydrolase, EC 3.6.1.15
   H2O + CTP -> Phosphate + H+ + CDP  (cytosol)
   Genes: MAHDIM_05940
   KEGG R00569; MetaNetX MNXR102045

5. 2'-Deoxycytidine diphosphate:oxidized-thioredoxin 2'-oxidoreductase, EC 1.17.4.1
   CDP + trdrd -> H2O + dCDP + trdox  (cytosol)
   Genes: MAHDIM_05965 and MAHDIM_05970
   KEGG R02024; MetaNetX MNXR104064

6. 2'-Deoxyribonucleoside diphosphate:oxidized-thioredoxin 2'-oxidoreductase, EC 1.17.4.1
   H2O + trdox + 2'-Deoxyribonucleoside diphosphate <-> trdrd + Ribonucleoside diphosphate  (cytosol)
   Genes: MAHDIM_05965 and MAHDIM_05970
   KEGG R04294; MetaNetX MNXR108790

7. 2'-Deoxyadenosine 5'-diphosphate:oxidized-thioredoxin 2'-oxidoreductase, EC 1.17.4.1
   ADP + trdrd -> H2O + dADP + trdox  (cytosol)
   Genes: MAHDIM_05965 and MAHDIM_05970
   KEGG R02017; MetaNetX MNXR104060

8. 2'-Deoxyguanosine 5'-diphosphate:oxidized-thioredoxin 2'-oxidoreductase, EC 1.17.4.1
   GDP + trdrd -> H2O + dGDP + trdox  (cytosol)
   Genes: MAHDIM_05965 and MAHDIM_05970
   KEGG R02019; MetaNetX MNXR104062

9. 2'-Deoxyuridine 5'-diphosphate:oxidized-thioredoxin 2'-oxidoreductase, EC 1.17.4.1
   UDP + trdrd -> H2O + dUDP + trdox  (cytosol)
   Genes: MAHDIM_05965 and MAHDIM_05970
   KEGG R02018; MetaNetX MNXR104066

10. ATP:dUMP phosphotransferase, EC 2.7.4.12, 2.7.4.13, 2.7.4.9
   H+ + ATP + dUMP <-> ADP + dUDP  (cytosol)
   Genes: MAHDIM_02620
   KEGG R02098; MetaNetX MNXR105160

11. Thiamin diphosphate phosphohydrolase, EC 3.6.1.15
   H2O + TPP -> Phosphate + 2 H+ + Thiamine phosphate  (cytosol)
   Genes: MAHDIM_05940
   KEGG R00615; MetaNetX MNXR104756

12. ITP phosphohydrolase, EC 3.6.1.15
   H2O + ITP -> Phosphate + H+ + IDP  (cytosol)
   Genes: MAHDIM_05940
   KEGG R00719; MetaNetX MNXR100892

13. 5,10-Methylenetetrahydrofolate:dUMP C-methyltransferase, EC 2.1.1.45
   5-10-Methylenetetrahydrofolate + dUMP -> Dihydrofolate + dTMP  (cytosol)
   Genes: MAHDIM_08370
   KEGG R02101; MetaNetX MNXR104889

14. ATP:dTMP phosphotransferase, EC 2.7.4.12, 2.7.4.13, 2.7.4.9
   H+ + ATP + dTMP <-> ADP + dTDP  (cytosol)
   Genes: MAHDIM_02620 or MAHDIM_11015
   KEGG R02094; MetaNetX MNXR97804

15. TMDSf, EC 2.1.1.45
   5-10-Methylenetetrahydrofolate + dUMP + FMNH2 <-> H+ + FMN + Tetrahydrofolate + dTMP  (cytosol)
   Genes: MAHDIM_08370

16. NTP phosphohydrolase, EC 3.6.1.15
   H2O + NTP -> Phosphate + H+ + NDP  (cytosol)
   Genes: MAHDIM_05940
   KEGG R02319; MetaNetX MNXR107440

17. dUTP nucleotidohydrolase, EC 3.6.1.15
   H2O + dUTP -> Phosphate + H+ + dUDP  (cytosol)
   Genes: MAHDIM_05940
   KEGG R02330; MetaNetX MNXR102047

18. nucleoside-triphosphatase (dITP), EC 3.6.1.15
   H2O + dITP -> Phosphate + H+ + dIDP  (cytosol)
   Genes: MAHDIM_05940

19. nucleoside-triphosphatase (XTP), EC 3.6.1.15
   H2O + XTP -> Phosphate + H+ + XDP  (cytosol)
   Genes: MAHDIM_05940
   MetaNetX MNXR102041

20. nucleoside triphosphate phosphohydrolase, EC 3.6.1.15
   H2O + dGTP -> Phosphate + H+ + dGDP  (cytosol)
   Genes: MAHDIM_05940
   MetaNetX MNXR102044

21. nucleoside triphosphate phosphohydrolase, EC 3.6.1.15
   H2O + dATP -> Phosphate + H+ + dADP  (cytosol)
   Genes: MAHDIM_05940
   MetaNetX MNXR102042

22. nucleoside triphosphate phosphohydrolase, EC 3.6.1.15
   H2O + dCTP -> Phosphate + H+ + dCDP  (cytosol)
   Genes: MAHDIM_05940
   MetaNetX MNXR102046

23. NUCLEOSIDE-TRIPHOSPHATASE-RXN, EC 3.6.1.15
   H2O + TTP -> Phosphate + H+ + dTDP  (cytosol)
   Genes: MAHDIM_05940